Cysteine and methionine metabolism in Corynebacterium diphtheriae (strain HC03)
Subsystem of Path2Models BMID000000141358, a genome-scale metabolic model of Corynebacterium diphtheriae (strain HC03). It holds 28 reactions and 33 genes.
The model assigns no subsystems; reactions are grouped by the KEGG pathway of their KEGG reaction, so a group may be only a fragment of its pathway. Arrows are two-way because the pipeline did not curate directions.

- ATP + L-aspartate(1-) ⇌ 4-phosphonato-L-aspartic acid(2-) + ADP in the intracellular. ATP:L-aspartate 4-phosphotransferase (EC 2.7.2.4), encoded by CDHC03_0210 or MetaCyc_GH8A_222_MONOMER. KEGG R00480.
- H(+) + 4-phosphonato-L-aspartic acid(2-) + NADPH ⇌ L-aspartate 4-semialdehyde + NADP(+) + phosphate in the intracellular. L-Aspartate-4-semialdehyde:NADP+ oxidoreductase (phosphorylating) (EC 1.2.1.11), encoded by CDHC03_0212 or MetaCyc_GH8A_224_MONOMER. KEGG R02291.
- H(+) + NADH(2-) + L-aspartate 4-semialdehyde ⇌ L-homoserine zwitterion + NAD(+) in the intracellular. L-Homoserine:NAD+ oxidoreductase (EC 1.1.1.3), encoded by CDHC03_0940. KEGG R01773.
- H(+) + L-aspartate 4-semialdehyde + NADPH ⇌ L-homoserine zwitterion + NADP(+) in the intracellular. L-homoserine:NADP+ oxidoreductase (EC 1.1.1.3), encoded by CDHC03_0940 or MetaCyc_GH8A_966_MONOMER. KEGG R01775.
- CoA + O-acetyl-L-homoserine zwitterion ⇌ acetyl-CoA(4-) + L-homoserine zwitterion in the intracellular. Acetyl-CoA:L-homoserine O-acetyltransferase (EC 2.3.1.31), encoded by CDHC03_0547 or MetaCyc_GH8A_565_MONOMER. KEGG R01776.
- CoA + O-acetyl-L-serine zwitterion ⇌ acetyl-CoA(4-) + L-serine in the intracellular. acetyl-CoA:L-serine O-acetyltransferase (EC 2.3.1.30), encoded by CDHC03_1773 or MetaCyc_GH8A_1823_MONOMER. KEGG R00586.
- 2-aminoacrylic acid + H2O ⇌ L-serine in the intracellular. L-Serine hydro-lyase (EC 4.3.1.17), encoded by CDHC03_0417 or CDHC03_1261. KEGG R00590.
- H2O + L-cystathionine dizwitterion ⇌ homocysteine zwitterion + L-serine in the intracellular. L-serine hydro-lyase (adding homocysteine; L-cystathionine-forming) (EC 4.2.1.22), encoded by MetaCyc_GH8A_1822_MONOMER. KEGG R01290.
- L-methionine zwitterion + (6S)-5,6,7,8-tetrahydrofolate ⇌ homocysteine zwitterion + 5-methyltetrahydrofolate(2-) in the intracellular. 5-Methyltetrahydrofolate:L-homocysteine S-methyltransferase (EC 2.1.1.13, 2.1.1.14), encoded by CDHC03_1162 or MetaCyc_GH8A_1196_MONOMER. KEGG R00946.
- H2O + L-cystathionine dizwitterion ⇌ homocysteine zwitterion + NH4(+) + pyruvate in the intracellular. L-cystathionine L-homocysteine-lyase (deaminating; pyruvate-forming) (EC 4.4.1.8), encoded by CDHC03_1635 or MetaCyc_GH8A_1675_MONOMER. KEGG R01286.
- S-adenosyl-L-homocysteine + H2O ⇌ homocysteine zwitterion + adenosine in the intracellular. S-Adenosyl-L-homocysteine hydrolase (EC 3.3.1.1), encoded by CDHC03_0617 or MetaCyc_GH8A_635_MONOMER. KEGG R00192.
- O-acetyl-L-homoserine zwitterion + hydrogen sulfide ⇌ homocysteine zwitterion + acetate in the intracellular. O-acetyl-L-homoserine:hydrogen sulfide S-(3-amino-3-carboxypropyl)transferase (EC 2.5.1.49, 4.2.99.10, 4.2.99.8), encoded by CDHC03_0554 or MetaCyc_GH8A_572_MONOMER. KEGG R01287.
- acetate + L-cysteine zwitterion ⇌ O-acetyl-L-serine zwitterion + hydrogen sulfide in the intracellular. O3-acetyl-L-serine:hydrogen-sulfide 2-amino-2-carboxyethyltransferase (EC 2.5.1.47, 2.5.1.49, 2.5.1.65, 4.2.99.8), encoded by CDHC03_1772 or MetaCyc_GH8A_1822_MONOMER. KEGG R00897.
- H2O + L-cysteine zwitterion ⇌ H(+) + NH4(+) + pyruvate + hydrogen sulfide in the intracellular. L-Cysteine hydrogen-sulfide-lyase (deaminating; pyruvate-forming) (EC 4.1.99.1, 4.4.1.1, 4.4.1.8), encoded by CDHC03_1635. KEGG R00782.
- H2O + L-cystine zwitterion ⇌ NH4(+) + pyruvate + 3-disulfanyl-L-alanine zwitterion in the intracellular. L-Cystine L-Cysteine-lyase (deaminating) (EC 4.4.1.1, 4.4.1.8), encoded by CDHC03_1635. KEGG R02408.
- H2O + L-cystathionine dizwitterion ⇌ NH4(+) + 2-oxobutanoate + L-cysteine zwitterion in the intracellular. L-cystathionine cysteine-lyase (deaminating; 2-oxobutanoate-forming) (EC 4.4.1.1), encoded by MetaCyc_GH8A_572_MONOMER. KEGG R01001.
- H(+) + succinate(2-) + L-cystathionine dizwitterion ⇌ L-cysteine zwitterion + O-succinyl-L-homoserinate(1-) in the intracellular. O-Succinyl-L-homoserine succinate-lyase (adding cysteine) (EC 2.5.1.48, 4.2.99.9), encoded by MetaCyc_GH8A_572_MONOMER. KEGG R03260.
- pyruvate + trioxidosulfanidosulfate(1-) ⇌ 3-mercaptopyruvate + HSO(3)(-) in the intracellular. 3-Mercaptopyruvate:cyanide sulfurtransferase (EC 2.8.1.2), encoded by CDHC03_0575 or CDHC03_1175 or CDHC03_1993. KEGG R03105.
- H(+) + NADH(2-) + 3-mercaptopyruvate ⇌ NAD(+) + 3-Mercaptolactate in the intracellular. 3-Mercaptolactate:NAD+ oxidoreductase (EC 1.1.1.27), encoded by CDHC03_0355 or CDHC03_2137. KEGG R03104.
- H(+) + thioredoxin + trioxidosulfanidosulfate(1-) + O-acetyl-L-homoserine zwitterion ⇌ homocysteine zwitterion + thioredoxin disulfide + acetate + HSO(3)(-) in the intracellular. O-acetyl-L-homoserine acetate-lyase (L-homocysteine forming) (EC 2.5.1.49), encoded by CDHC03_0554. KEGG R02026.
- H(+) + S-adenosyl-L-homocysteine + L-methionine zwitterion ⇌ homocysteine zwitterion + S-adenosyl-L-methionine in the intracellular. S-Adenosyl-L-methionine:L-homocysteine S-methyltransferase (EC 2.1.1.-, 2.1.1.10), encoded by CDHC03_1162. KEGG R00650.
- H2O + ATP + L-methionine zwitterion ⇌ diphosphate(3-) + S-adenosyl-L-methionine + phosphate in the intracellular. ATP:L-methionine S-adenosyltransferase (EC 2.5.1.6), encoded by CDHC03_1228 or MetaCyc_GH8A_1263_MONOMER. KEGG R00177.
- H(+) + a DNA 5-methylcytosine + S-adenosyl-L-homocysteine ⇌ DNA-Cytosines + S-adenosyl-L-methionine in the intracellular. S-Adenosyl-L-methionine:DNA (cytosine-5-)-methyltransferase (EC 2.1.1.37), encoded by MetaCyc_GH8A_1072_MONOMER or MetaCyc_GH8A_1831_MONOMER. KEGG R04858.
- homocysteine zwitterion + betaine ⇌ N,N-dimethylglycine zwitterion + L-methionine zwitterion in the intracellular. Trimethylaminoacetate:L-homosysteine S-methyltransferase (EC 2.1.1.5), encoded by CDHC03_1162. KEGG R02821.
- homocysteine zwitterion + 5-methyltetrahydropteroyltri-L-glutamate(4-) ⇌ tetrahydropteroyltri-L-glutamate(4-) + L-methionine zwitterion in the intracellular. 5-Methyltetrahydropteroyltri-L-glutamate:L-homocysteine S-methyltransferase (EC 2.1.1.14), encoded by CDHC03_1162 or MetaCyc_GH8A_2110_MONOMER. KEGG R04405.
- homocysteine zwitterion + (S)-4,5-dihydroxypentane-2,3-dione ⇌ S-(5-deoxy-D-ribos-5-yl)-L-homocysteine zwitterion in the intracellular. S-(5-deoxy-D-ribos-5-yl)-L-homocysteine homocysteine-lyase [(4S)-4,5-dihydroxypentan-2,3-dione-forming] (EC 4.4.1.21), no gene assigned. KEGG R01291.
- adenine + S-(5-deoxy-D-ribos-5-yl)-L-homocysteine zwitterion ⇌ S-adenosyl-L-homocysteine + H2O in the intracellular. S-Adenosyl-L-homocysteine homocysteinylribohydrolase (EC 3.2.2.9), encoded by CDHC03_2024. KEGG R00194.
- adenine + 5-S-methyl-5-thio-alpha-D-ribofuranose ⇌ 5'-S-methyl-5'-thioadenosine + H2O in the intracellular. Methylthioadenosine methylthioribohydrolase (EC 3.2.2.16, 3.2.2.9), encoded by CDHC03_2024. KEGG R01401.